Lactobacillus acetotolerans strain UBA5490 (Tjmoutinho/Lactobacillus): Pantothenate and CoA biosynthesis
Organism: Lactobacillus acetotolerans
9 reactions and 4 genes.
The model file names no subsystems; reactions are grouped by the subsystem or pathway that their identifiers have in BiGG, VMH, KEGG or MetaCyc, so a group may be only a fragment of its pathway.

- ATP + PAN <=> ADP + H+ + 4-phosphopantothenate in the cytosol. ATP:pantothenate 4'-phosphotransferase (EC 2.7.1.33), encoded by 1600_._24_._peg_._956 or 1600_._24_._peg_._956.
- CTP + L-Cysteine + 4-phosphopantothenate => PPi + CMP + 2 H+ + (R)-4'-Phosphopantothenoyl-L-cysteine in the cytosol. (R)-4'-Phosphopantothenate:L-cysteine ligase (EC 6.3.2.5), encoded by 1600_._24_._peg_._675.
- ATP + N-Pantothenoylcysteine <=> ADP + H+ + (R)-4'-Phosphopantothenoyl-L-cysteine in the cytosol. ATP:pantothenate 4'-phosphotransferase (EC 2.7.1.33), encoded by 1600_._24_._peg_._956.
- H+ + (R)-4'-Phosphopantothenoyl-L-cysteine => CO2 + Phosphopantetheine in the cytosol. N-[(R)-4'-Phosphopantothenoyl]-L-cysteine carboxy-lyase (EC 4.1.1.36), encoded by 1600_._24_._peg_._675 and 1600_._24_._peg_._675.
- ATP + Phosphopantetheine <=> PPi + Dephospho-CoA in the cytosol. ATP:pantetheine-4'-phosphate adenylyltransferase (EC 2.7.7.3), encoded by 1600_._24_._peg_._796.
- ATP + Dephospho-CoA => ADP + CoA + H+ in the cytosol. ATP:dephospho-CoA 3'-phosphotransferase (EC 2.7.1.24), encoded by 1600_._24_._peg_._1287.
- ATP + Pantetheine <=> ADP + H+ + Phosphopantetheine in the cytosol. ATP:pantothenate 4'-phosphotransferase (EC 2.7.1.33, 2.7.1.34), encoded by 1600_._24_._peg_._956.
- ATP + L-Cysteine + 4-phosphopantothenate => PPi + AMP + 2 H+ + (R)-4'-Phosphopantothenoyl-L-cysteine in the cytosol. (R)-4'-Phosphopantothenate:L-cysteine ligase (EC 6.3.2.5, 6.3.2.51), encoded by 1600_._24_._peg_._675.
- CoA + apo-ACP => Adenosine 3-5-bisphosphate + ACP in the cytosol. CoA:apo-[acyl-carrier-protein] pantetheinephosphotransferase (EC 2.7.8.-, 2.7.8.7), no gene assigned.

Genes: 1600_._24_._peg_._675, 1600_._24_._peg_._1287, 1600_._24_._peg_._796, 1600_._24_._peg_._956